# Nitrogen metabolism - Klebsiella pneumoniae subsp. pneumoniae NTUH-K2044 (serotype K1)
KEGG pathway kpu00910
Organism: Klebsiella pneumoniae subsp. pneumoniae NTUH-K2044 (serotype K1) (Prokaryotes > Bacteria > Enterobacteria > Klebsiella)
Projected from a reference pathway through KEGG orthologs, so not all of it need apply to this organism.
Class: Metabolism > Energy metabolism

Assimilatory nitrate reduction, nitrate => ammonia (module M00531, complete in this genome)
1) Nitrate <=> Nitrite. Nitrite + Acceptor + H2O <=> Nitrate + Reduced acceptor (R00798, EC 1.7.99.-). Catalysed by nitrate reductase / nitrite oxidoreductase, alpha subunit: narG (KP1_3325), narZ (KP1_2946); nitrate reductase / nitrite oxidoreductase, beta subunit: narH (KP1_3324), narY (KP1_2947); assimilatory nitrate reductase catalytic subunit: KP1_3331; nitrate reductase gamma subunit: narI (KP1_3322), narV (KP1_2949).
2) Nitrite => Ammonia. Ammonia + 3 NAD+ + 2 H2O <=> Nitrite + 3 NADH + 3 H+ (R00787, EC 1.7.1.15, 1.7.1.4). Catalysed by nitrite reductase [NAD(P)H]: KP1_3332; nitrite reductase (NADH) large subunit: nirB (KP1_5082); nitrite reductase (NADH) small subunit: nirD (KP1_5083). Alternatively: Ammonia + 3 NADP+ + 2 H2O <=> Nitrite + 3 NADPH + 3 H+ (R00789, EC 1.7.1.4). Catalysed by nitrite reductase [NAD(P)H]: KP1_3332.

Further reactions
- Nitrate => Nitrite. Nitrate + Hydroquinone <=> Nitrite + Quinone + H2O (R09497, EC 1.7.5.1). Catalysed by nitrate reductase / nitrite oxidoreductase, alpha subunit: narG, narZ; nitrate reductase / nitrite oxidoreductase, beta subunit: narH, narY; nitrate reductase gamma subunit: narI, narV.
- Carbamoyl phosphate => Carbamate. ATP + Carbamate <=> ADP + Carbamoyl phosphate (R01395, EC 2.7.2.2). Catalysed by carbamate kinase: arcC (KP1_1378).
- Ammonia => L-Glutamine. ATP + L-Glutamate + Ammonia <=> ADP + Orthophosphate + L-Glutamine (R00253, EC 6.3.1.2). Catalysed by glutamine synthetase: glnA (KP1_0030).
- L-Glutamate <=> Ammonia. L-Glutamate + NAD+ + H2O <=> 2-Oxoglutarate + Ammonia + NADH + H+ (R00243, EC 1.4.1.3). Catalysed by glutamate dehydrogenase (NAD(P)+): KP1_2495.
- L-Glutamate <=> Ammonia. L-Glutamate + NADP+ + H2O <=> 2-Oxoglutarate + Ammonia + NADPH + H+ (R00248, EC 1.4.1.13, 1.4.1.3, 1.4.1.4). Catalysed by glutamate dehydrogenase (NAD(P)+): KP1_2495; glutamate dehydrogenase (NADP+): gdhA (KP1_2238); glutamate synthase (NADPH) large chain: gltB (KP1_4936); glutamate synthase (NADPH) small chain: gltD (KP1_4937).
- L-Glutamine => L-Glutamate. 2 L-Glutamate + NADP+ <=> L-Glutamine + 2-Oxoglutarate + NADPH + H+ (R00114, EC 1.4.1.13). Catalysed by glutamate synthase (NADPH) large chain: gltB; glutamate synthase (NADPH) small chain: gltD.
- CO2 => HCO3-. HCO3- + H+ <=> CO2 + H2O (R10092, EC 4.2.1.1). Catalysed by carbonic anhydrase: KP1_3090, yadF (KP1_0572), yadF (KP1_0961).
- Hydroxylamine => Ammonia. Ammonia + NAD+ + H2O <=> Hydroxylamine + NADH + H+ (R00143, EC 1.7.99.1). Catalysed by hydroxylamine reductase: hcp (KP1_1873).
- 2-Nitropropane => Nitrite. Ethylnitronate + Oxygen + Reduced FMN <=> Acetaldehyde + Nitrite + FMN + H2O (R00025, EC 1.13.12.16). Catalysed by nitronate monooxygenase: KP1_2696.
- Nitrile => Ammonia. Nitrile + 2 H2O <=> Carboxylate + Ammonia (R00540, EC 3.5.5.1). Catalysed by nitrilase: KP1_p234.

Other genes on the map
- narK (KP1_3327): nitrite extrusion protein [K02575]
- narU (KP1_2945): nitrate extrusion protein [K02575]
- nasF (KP1_3335): nitrate transporter component [K15576]
- nasE (KP1_3334): nitrate transporter component [K15577]
- nasD (KP1_3333): nitrate transporter ATPase component [K15578; EC 7.3.2.4]

Modules complete in this genome
- Assimilatory nitrate reduction, nitrate => ammonia (M00531)
- Dissimilatory nitrate reduction, nitrate => ammonia (M00530)
